AGORA 1.03 Bacillus halodurans C-125: Histidine metabolism
Organism: Bacillus halodurans C-125
17 reactions and 26 genes.

reaction | equation | compartment | EC | gene rule | PMID
ATPPRT: ATP phosphoribosyltransferase | ATP + 5-Phospho-alpha-D-ribose 1-diphosphate -> Diphosphate + 1-(5-Phosphoribosyl)-ATP | cytosol | 2.4.2.17 | 272558.1.peg.3579 or 272558.1.peg.3583 or 272558.1.peg.3584 | -
PRATPP: phosphoribosyl-ATP pyrophosphatase | H2O + 1-(5-Phosphoribosyl)-ATP -> H+ + Diphosphate + 1-(5-Phosphoribosyl)-AMP | cytosol | 3.6.1.31 | g.598.peg.3507 and g.598.peg.3507 | -
PRAMPC: phosphoribosyl-AMP cyclohydrolase | H2O + 1-(5-Phosphoribosyl)-AMP -> 1-(5-Phosphoribosyl)-5-[(5-phosphoribosylamino)methylideneamino]imidazole-4-carboxamide | cytosol | 3.5.4.19 | g.598.peg.3507 and g.598.peg.3507 | -
PRMICI: 1-(5-phosphoribosyl)-5-[(5-phosphoribosylamino)methylideneamino)imidazole-4-carboxamide isomerase | 1-(5-Phosphoribosyl)-5-[(5-phosphoribosylamino)methylideneamino]imidazole-4-carboxamide <-> 5-[(5-phospho-1-deoxyribulos-1-ylamino)methylideneamino]-1-(5-phosphoribosyl)imidazole-4-carboxamide | cytosol | 5.3.1.16 | g.598.peg.3341 | -
IG3PS: Imidazole-glycerol-3-phosphate synthase | L-glutamine + 5-[(5-phospho-1-deoxyribulos-1-ylamino)methylideneamino]-1-(5-phosphoribosyl)imidazole-4-carboxamide -> 5-Amino-1-(5-Phospho-D-ribosyl)imidazole-4-carboxamide + D-erythro-1-(Imidazol-4-yl)glycerol 3-phosphate + L-glutamate(1-) + H+ | cytosol | 2.4.2.-, 4.1.3.-, 4.3.2. | 272558.1.peg.3580 | -
IGPDH: imidazoleglycerol-phosphate dehydratase | D-erythro-1-(Imidazol-4-yl)glycerol 3-phosphate -> H2O + 3-(Imidazol-4-yl)-2-oxopropyl phosphate | cytosol | 4.2.1.19 | 272558.1.peg.3581 | -
HSTPTr: Histidinol-phosphate aminotransferase (EC 2.6.1.9) | 2-Oxoglutarate + L-Histidinol phosphate <-> L-glutamate(1-) + 3-(Imidazol-4-yl)-2-oxopropyl phosphate | cytosol | 2.6.1.9 | 272558.1.peg.1665 | -
HISTP: histidinol-phosphatase | H2O + L-Histidinol phosphate -> L-Histidinol + phosphate | cytosol | 3.1.3.15 | 272558.1.peg.3206 | -
HISTD: histidinol dehydrogenase | H2O + L-Histidinol + 2 NAD+ -> 3 H+ + L-histidine + 2 NADH | cytosol | 1.1.1.23 | 272558.1.peg.3577 or 272558.1.peg.3582 | -
HISD: Histidase | L-histidine -> Ammonium + Urocanate | cytosol | - | g.598.peg.1551 | -
URCN: Urocanase | H2O + Urocanate -> 4-Imidazolone-5-propanoate | cytosol | 4.2.1.49 | g.598.peg.1724 | -
IZPN: Imidazolonepropionase | 4-Imidazolone-5-propanoate + H2O -> N-Formimidoyl-L-glutamate + H+ | cytosol | 3.5.2, 3.5.2.7 | g.598.peg.1340 or (g.598.peg.3393 or g.598.peg.3250 or g.598.peg.2913) | -
FGLU: formimidoylglutamase | N-Formimidoyl-L-glutamate + H2O + H+ -> Formamide + L-glutamate(1-) | cytosol | 3.5.3.8 | g.598.peg.1106 or g.598.peg.3302 | -
GluForTx: Glutamate Formimidoyltransferase | N-Formimidoyl-L-glutamate + H+ + 5,6,7,8-Tetrahydrofolate -> 5-Formiminotetrahydrofolate + L-glutamate(1-) | cytosol | 2.1.2.5, 4.3.1.4 | - | -
HISTDOX: L-histidinol:NAD+ oxidoreductase | L-Histidinol + NAD+ <-> H+ + L-Histidinal + NADH | cytosol | - | g.598.peg.3712 or g.598.peg.3712 | -
HISTLOX: L-histidinal:NAD+ oxidoreductase | H2O + L-Histidinal + NAD+ -> 2 H+ + L-histidine + NADH | cytosol | - | g.598.peg.3712 or g.598.peg.3712 | -
IMACTD: Imidazole Acetaldeyde Dehydrogenase | H2O + imidazole-4-acetaldehyde + NAD+ -> 2 H+ + imidazol-4-ylacetate + NADH | cytosol | 1.2.1.3 | g.598.peg.4180 or g.598.peg.3075 or g.598.peg.1274 or g.598.peg.348 or g.598.peg.3329 or g.598.peg.738 | -

Genes: 272558.1.peg.3579, 272558.1.peg.3583, 272558.1.peg.3584, g.598.peg.1106, g.598.peg.3302, g.598.peg.1551, 272558.1.peg.3577, 272558.1.peg.3582, g.598.peg.3712, 272558.1.peg.3206, 272558.1.peg.1665, 272558.1.peg.3580, 272558.1.peg.3581, g.598.peg.4180, g.598.peg.3075, g.598.peg.1274, g.598.peg.348, g.598.peg.3329, g.598.peg.738, g.598.peg.1340, g.598.peg.3393, g.598.peg.3250, g.598.peg.2913, g.598.peg.3507, g.598.peg.3341, g.598.peg.1724